filtered-Reactions.tbl (DriesClose/Validation-PaRMMoSaHN): Reactions with no subsystem (part 3 of 3)
Organism: an organism or community that the file does not name
395 reactions and 125 genes.

- H+ + NADPH + (2E)-Dodecenoyl-CoA => NADP + Lauroyl-CoA in the cytosol. trans-Dodec-2-enoyl-CoA reductase (EC 1.3.1.8), no gene assigned.
- H2O + alpha-Ribazole 5'-phosphate => Phosphate + alpha-Ribazole in the cytosol. alpha-ribazole 5-phosphate phosphatase (EC 3.1.3.73), no gene assigned.
- (S)-3-Hydroxyhexadecanoyl-CoA <=> H2O + (2E)-Hexadecenoyl-CoA in the cytosol. (S)-3-Hydroxyhexadecanoyl-CoA hydro-lyase (EC 4.2.1.74), no gene assigned.
- H+ + NADPH + (2E)-Hexadecenoyl-CoA => NADP + Palmitoyl-CoA in the cytosol. hexadecanoyl-CoA:NADP+ trans-2-oxidoreductase (EC 1.3.1.8), no gene assigned.
- 3 H+ + 2 NADPH + Malonyl-CoA + Palmitoyl-CoA => CO2 + H2O + 2 NADP + CoA + strcoa in the cytosol. fatty-acyl-CoA synthase (n-C18:0CoA), no gene assigned.
- Glycerol-3-phosphate + strcoa => CoA + 1-octadecanoyl-sn-glycerol 3-phosphate in the cytosol. acyl-CoA:sn-glycerol-3-phosphate 1-O-acyltransferase (EC 2.3.1.15), no gene assigned.
- H+ + strcoa + 1-octadecanoyl-sn-glycerol 3-phosphate => CoA + 1,2-dioctadecanoyl-sn-glycerol 3-phosphate in the cytosol. stearoyl-1-acylglycerol-3-phosphate O-acyltransferase (EC 2.3.1.51), no gene assigned.
- CTP + 1,2-dioctadecanoyl-sn-glycerol 3-phosphate => H+ + PPi + CDP-1,2-dioctadecanoylglycerol in the cytosol. CDP-diacylglycerol synthetase (n-C18:0) (EC 2.7.7.41), no gene assigned.
- Glycerol-3-phosphate + CDP-1,2-dioctadecanoylglycerol => CMP + Phosphatidylglycerophosphate dioctadecanoyl in the cytosol. Phosphatidylglycerol synthase (n-C18:0) (EC 2.7.8.5), no gene assigned.
- H2O + Phosphatidylglycerophosphate dioctadecanoyl => H+ + Phosphate + Phosphatidylglycerol dioctadecanoyl in the cytosol. phosphatidylglycerol phosphate phosphatase (n-C18:0) (EC 3.1.3.27), no gene assigned.
- 2 Phosphatidylglycerol dioctadecanoyl <=> Glycerol + Stearoylcardiolipin (B. subtilis) in the cytosol. stearoyl-cardiolipin synthase, no gene assigned.
- 2 Diisoheptadecanoylphosphatidylglycerol <=> Glycerol + Isoheptadecanoylcardiolipin (B. subtilis) in the cytosol. isoheptadecanoyl-cardiolipin synthase, no gene assigned.
- 2 Dianteisoheptadecanoylphosphatidylglycerol <=> Glycerol + Anteisoheptadecanoylcardiolipin (B. subtilis) in the cytosol. anteisoheptadecanoyl-cardiolipin synthase, no gene assigned.
- H2O + 1,2-dioctadecanoyl-sn-glycerol 3-phosphate => H+ + Phosphate + 1,2-Diacyl-sn-glycerol dioctadecanoyl in the cytosol. Phosphatidate phosphatase (n-C18:0) (EC 3.1.3.4), no gene assigned.
- (S)-3-Hydroxytetradecanoyl-CoA <=> H2O + (2E)-Tetradecenoyl-CoA in the cytosol. (S)-3-Hydroxytetradecanoyl-CoA hydro-lyase (EC 4.2.1.74), no gene assigned.
- H+ + NADPH + (2E)-Tetradecenoyl-CoA => NADP + Myristoyl-CoA in the cytosol. trans-Tetradec-2-enoyl-CoA reductase (EC 1.3.1.8), no gene assigned.
- (S)-Hydroxydecanoyl-CoA <=> H2O + (2E)-Decenoyl-CoA in the cytosol. (S)-Hydroxydecanoyl-CoA hydro-lyase (EC 4.2.1.74), no gene assigned.
- H+ + NADPH + (2E)-Decenoyl-CoA => NADP + Decanoyl-CoA in the cytosol. trans-Dec-2-enoyl-CoA reductase (EC 1.3.1.8), no gene assigned.
- (S)-Hydroxyoctanoyl-CoA <=> H2O + (2E)-Octenoyl-CoA in the cytosol. (S)-Hydroxyoctanoyl-CoA hydro-lyase (EC 4.2.1.74), no gene assigned.
- H+ + NADPH + (2E)-Octenoyl-CoA => NADP + Octanoyl-CoA in the cytosol. trans-Oct-2-enoyl-CoA reductase (EC 1.3.1.8), no gene assigned.
- (S)-Hydroxyhexanoyl-CoA <=> H2O + (2E)-Hexenoyl-CoA in the cytosol. (S)-Hydroxyhexanoyl-CoA hydro-lyase (EC 4.2.1.74), no gene assigned.
- H+ + NADPH + (2E)-Hexenoyl-CoA => NADP + Hexanoyl-CoA in the cytosol. trans-Hex-2-enoyl-CoA reductase (EC 1.3.1.8), no gene assigned.
- NAD + Shikimate <=> H+ + NADH + 3-Dehydroshikimate in the cytosol. shikimate:NAD+ 3-oxidoreductase (EC 1.1.1.-, 1.1.1.282), no gene assigned.
- H2O + 5-Amino-6--5-phosphoribitylaminouracil => 4--1-D-Ribitylamino-5-aminouracil + Phosphate in the cytosol. pyrimidine phosphatase (EC 3.1.3.-, 3.1.3.104), no gene assigned.
- 17 H+ + 12 NADPH + 6 Malonyl-CoA + Isovaleryl-CoA => 6 CO2 + 5 H2O + 12 NADP + 7 CoA + fa11 in the cytosol. b-ketoacyl synthetase (Iso-C17:0), no gene assigned.
- ATP + CoA + fa11 => AMP + PPi + fa11coa in the cytosol. FACOAL170(ISO) (EC 6.2.1.3), no gene assigned.
- Glycerol-3-phosphate + fa11coa => CoA + 1-isoheptadecanoyl-sn-glycerol 3-phosphate in the cytosol. isoheptadecanoyl-glycerol-3-phosphate O-acyltransferase (EC 2.3.1.15), no gene assigned.
- fa11coa + 1-isoheptadecanoyl-sn-glycerol 3-phosphate => H+ + CoA + 1,2-diisoheptadecanoyl-sn-glycerol 3-phosphate in the cytosol. isoheptadecanoyl-1-acylglycerol-3-phosphate O-acyltransferase (EC 2.3.1.51), no gene assigned.
- CTP + 1,2-diisoheptadecanoyl-sn-glycerol 3-phosphate <=> H+ + PPi + CDP-1,2-diisoheptadecanoylglycerol in the cytosol. isoheptadecanoyl-phosphatidate cytidylyltransferase (EC 2.7.7.41), no gene assigned.
- Glycerol-3-phosphate + CDP-1,2-diisoheptadecanoylglycerol <=> CMP + Diisoheptadecanoylphosphatidylglycerophosphate in the cytosol. isoheptadecanoyl-CDPdiacylglycerol:sn-glycerol-3-phosphate 3-phosphatidyltransferase (EC 2.7.8.5), no gene assigned.
- H2O + Diisoheptadecanoylphosphatidylglycerophosphate => H+ + Phosphate + Diisoheptadecanoylphosphatidylglycerol in the cytosol. isoheptadecanoyl-Phosphatidylglycerophosphate phosphohydrolase (EC 3.1.3.27), no gene assigned.
- H2O + 1,2-diisoheptadecanoyl-sn-glycerol 3-phosphate => H+ + Phosphate + 1,2-Diisoheptadecanoyl-sn-glycerol in the cytosol. isoheptadecanoyl-phosphatidic acid phosphatase (EC 3.1.3.4), no gene assigned.
- 17 H+ + 12 NADPH + 6 Malonyl-CoA + 2-Methylbutyryl-CoA => 6 CO2 + 5 H2O + 12 NADP + 7 CoA + fa12 in the cytosol. b-ketoacyl synthetase (Anteiso-C17:0), no gene assigned.
- ATP + CoA + fa12 => AMP + PPi + fa12coa in the cytosol. FACOAL170(anteiso) (EC 6.2.1.3), no gene assigned.
- Glycerol-3-phosphate + fa12coa => CoA + 1-anteisoheptadecanoyl-sn-glycerol 3-phosphate in the cytosol. anteisoheptadecanoyl-glycerol-3-phosphate O-acyltransferase (EC 2.3.1.15), no gene assigned.
- fa12coa + 1-anteisoheptadecanoyl-sn-glycerol 3-phosphate => H+ + CoA + 1,2-dianteisoheptadecanoyl-sn-glycerol 3-phosphate in the cytosol. anteisoheptadecanoyl-1-acylglycerol-3-phosphate O-acyltransferase (EC 2.3.1.51), no gene assigned.
- CTP + 1,2-dianteisoheptadecanoyl-sn-glycerol 3-phosphate <=> H+ + PPi + CDP-1,2-dianteisoheptadecanoylglycerol in the cytosol. anteisoheptadecanoyl-phosphatidate cytidylyltransferase (EC 2.7.7.41), no gene assigned.
- Glycerol-3-phosphate + CDP-1,2-dianteisoheptadecanoylglycerol <=> CMP + Dianteisoheptadecanoylphosphatidylglycerophosphate in the cytosol. anteisoheptadecanoyl-CDPdiacylglycerol:sn-glycerol-3-phosphate 3-phosphatidyltransferase (EC 2.7.8.5), no gene assigned.
- H2O + Dianteisoheptadecanoylphosphatidylglycerophosphate => H+ + Phosphate + Dianteisoheptadecanoylphosphatidylglycerol in the cytosol. anteisoheptadecanoyl-Phosphatidylglycerophosphate phosphohydrolase (EC 3.1.3.27), no gene assigned.
- H2O + 1,2-dianteisoheptadecanoyl-sn-glycerol 3-phosphate => H+ + Phosphate + 1,2-Dianteisoheptadecanoyl-sn-glycerol in the cytosol. anteisoheptadecanoyl-phosphatidic acid phosphatase (EC 3.1.3.4), no gene assigned.
- H+ [extracellular space] + L-Phenylalanine [extracellular space] <=> H+ [cytosol] + L-Phenylalanine [cytosol]. PHEt6 (EC 2.A.3.1.-), no gene assigned.
- 2 H+ + 5-10-Methylenetetrahydrofolate + 2 Reducedferredoxin => 2 Oxidizedferredoxin + 5-Methyltetrahydrofolate in the cytosol. 5-methyltetrahydrofolate:ferredoxin oxidoreductase (EC 1.5.7.1), no gene assigned.
- 2 H+ [cytosol] + H2 [cytosol] + Menaquinone 8 [cytosol] => 2 H+ [extracellular space] + Menaquinol 8 [cytosol]. Hydrogenase (menaquinone8: 2 protons) (periplasm) (EC 1.12.7.2), no gene assigned.
- Na+ [extracellular space] + L-Inositol [extracellular space] <=> L-Inositol [cytosol] + Na+ [cytosol]. Na+/myo-inositol symporter (periplasm), no gene assigned.
- 2 H+ + NH3 + NADPH + tetrahydrodipicolinate <=> NADP + meso-2,6-Diaminopimelate in the cytosol. diaminopimelate dehydrogenase, no gene assigned.
- H+ + meso-2,6-Diaminopimelate => CO2 + L-Lysine in the cytosol. meso-2,6-diaminoheptanedioate carboxy-lyase (L-lysine-forming) (EC 4.1.1.20), no gene assigned.
- L-Lysine [cytosol] + H+ [extracellular space] => H+ [cytosol] + L-Lysine [extracellular space]. L-lysine transport out via proton antiport reversible, encoded by NOEMGP_12825 or NOEMGP_14620.
- H2O [cytosol] + ATP [cytosol] + L-Lysine [extracellular space] => H+ [cytosol] + ADP [cytosol] + Phosphate [cytosol] + L-Lysine [cytosol]. ATP phosphohydrolase (polar-amino-acid-importing) (EC 3.6.3.21), encoded by NOEMGP_09360 or NOEMGP_09370 or NOEMGP_11760 or NOEMGP_17965.
- L-Lysine [extracellular space] + H+ [extracellular space] <=> H+ [cytosol] + L-Lysine [cytosol]. Lysine transporter, encoded by NOEMGP_12825 or NOEMGP_14620.
- 7 Isopentenyldiphosphate + Farnesyldiphosphate => 7 H+ + 7 PPi + all trans Decaprenyl diphosphate in the cytosol. (2E,6E)-farnesyl-diphosphate:isopentenyl-diphosphate farnesyltranstransferase (adding 7 isopentenyl units) (EC 2.5.1.91), no gene assigned.
- Isopentenyldiphosphate + all trans Decaprenyl diphosphate => H+ + PPi + Bactoprenyl diphosphate in the cytosol. Di-trans-poly-cis-decaprenylcistransferase (EC 2.5.1.31), no gene assigned.
- ATP + PAN => H+ + ADP + 4-phosphopantothenate in the cytosol. ATP:pantothenate 4'-phosphotransferase (EC 2.7.1.33), no gene assigned.
- ATP + L-Cysteine + 4-phosphopantothenate => 2 H+ + AMP + PPi + (R)-4'-Phosphopantothenoyl-L-cysteine in the cytosol. (R)-4'-Phosphopantothenate:L-cysteine ligase (EC 6.3.2.5, 6.3.2.51), no gene assigned.
- H+ + (R)-4'-Phosphopantothenoyl-L-cysteine => CO2 + Phosphopantetheine in the cytosol. N-[(R)-4'-Phosphopantothenoyl]-L-cysteine carboxy-lyase (EC 4.1.1.36), no gene assigned.
- ATP + Phosphopantetheine <=> PPi + Dephospho-CoA in the cytosol. ATP:pantetheine-4'-phosphate adenylyltransferase (EC 2.7.7.3), no gene assigned.
- ATP + Dephospho-CoA => H+ + ADP + CoA in the cytosol. ATP:dephospho-CoA 3'-phosphotransferase (EC 2.7.1.24), no gene assigned.
- H+ [extracellular space] + GSH [extracellular space] <=> H+ [cytosol] + GSH [cytosol]. Glutathione transport via proton symport, no gene assigned.
- ATP + alpha-D-Ribose 5-phosphate => H+ + AMP + PRPP in the cytosol. ATP:D-ribose-5-phosphate diphosphotransferase (EC 2.7.6.1), no gene assigned.
- alpha-D-Ribose 5-phosphate <=> D-Ribulose5-phosphate in the cytosol. D-ribose-5-phosphate aldose-ketose-isomerase (EC 5.3.1.6), no gene assigned.
- L-Glutamine + Glyceraldehyde3-phosphate + D-Ribulose5-phosphate => H+ + 3 H2O + Phosphate + L-Glutamate + Pyridoxal phosphate in the cytosol. Pyridoxal 5-phosphate synthase, no gene assigned.
- 2-Dehydro-3-deoxy-D-xylonate => H2O + 2,5-Dioxopentanoate in the cytosol. 2-dehydro-3-deoxy-D-arabinonate hydro-lyase (2,5-dioxopentanoate-forming) (EC 4.2.1.141), no gene assigned.
- H2O + NADP + 2,5-Dioxopentanoate <=> 2 H+ + 2-Oxoglutarate + NADPH in the cytosol. 2,5-dioxopentanoate:NADP+ 5-oxidoreductase (EC 1.2.1.26, 1.2.1.3), no gene assigned.
- H2O + Nicotinamide ribonucleotide => NH3 + Nicotinate ribonucleotide in the cytosol. Nicotinamide-D-ribonucleotide amidohydrolase (EC 3.5.1.42), no gene assigned.
- ATP + Nicotinate ribonucleotide <=> PPi + Deamido-NAD in the cytosol. ATP:nicotinamide-nucleotide adenylyltransferase (EC 2.7.7.1, 2.7.7.18), no gene assigned.
- H2O + GMP => Phosphate + Guanosine in the cytosol. Guanosine 5'-monophosphate phosphohydrolase (EC 3.1.3.5), no gene assigned.
- H+ + Oxalyl-CoA => CO2 + Formyl-CoA in the cytosol. oxalyl-CoA carboxy-lyase (formyl-CoA-forming) (EC 4.1.1.8), no gene assigned.
- NAD + Homoisocitrate => CO2 + NADH + 2-Oxoadipate in the cytosol. (1R,2S)-1-hydroxybutane-1,2,4-tricarboxylate:NAD+ oxidoreductase (decarboxylating) (EC 1.1.1.87, 1.1.1.286), no gene assigned.
- H2O + dUMP => Phosphate + Deoxyuridine in the cytosol. 2'-Deoxyuridine 5'-monophosphate phosphohydrolase (EC 3.1.3.5), no gene assigned.
- O2 + L-Pipecolate => H+ + H2O2 + delta1-Piperideine-6-L-carboxylate in the cytosol. L-Pipecolate:oxygen 1,6-oxidoreductase (EC 1.5.3.7), no gene assigned.
- Homoisocitrate <=> H2O + cis-Homoaconitate in the cytosol. Homoisocitrate hydro-lyase (EC 4.2.1.36), no gene assigned.
- H+ + H2S + phosphoserine => Phosphate + L-Cysteine in the cytosol. O-phospho-L-serine:hydrogen-sulfide 2-amino-2-carboxyethyltransferase (EC 2.5.1.65), no gene assigned.
- H2O [cytosol] + ATP [cytosol] + L-Cysteine [cytosol] => H+ [cytosol] + ADP [cytosol] + Phosphate [cytosol] + L-Cysteine [extracellular space]. L-cysteine export via ABC system (cytoplasm to periplasm), encoded by NOEMGP_17965 or NOEMGP_18675 or NOEMGP_21585.
- H2O [cytosol] + ATP [cytosol] + L-Cysteine [extracellular space] => H+ [cytosol] + ADP [cytosol] + Phosphate [cytosol] + L-Cysteine [cytosol]. ATP phosphohydrolase (polar-amino-acid-importing) (EC 3.6.3.21), encoded by NOEMGP_17965 or NOEMGP_18675 or NOEMGP_21585.
- H+ [extracellular space] + L-Cysteine [extracellular space] <=> H+ [cytosol] + L-Cysteine [cytosol]. L-cysteine reversible transport via proton symport, encoded by NOEMGP_21135 or NOEMGP_22300.
- H+ + 4MOP + Lipoamide => CO2 + S-(3-Methylbutanoyl)-dihydrolipoamide-E in the cytosol. 4-methyl-2-oxopentanoate:[dihydrolipoyllysine-residue (2-methylpropanoyl)transferase] lipoyllysine 2-oxidoreductase (decarboxylating, acceptor-2-methylpropanoylating) (EC 1.2.4.4, 1.2.4.3), no gene assigned.
- H+ + Prephenate => CO2 + H2O + Phenylpyruvate in the cytosol. prephenate hydro-lyase (decarboxylating; phenylpyruvate-forming) (EC 4.2.1.51), no gene assigned.
- H2O + dAMP => Phosphate + Deoxyadenosine in the cytosol. 2'-Deoxyadenosine 5'-monophosphate phosphohydrolase (EC 3.1.3.5), no gene assigned.
- H2O [cytosol] + ATP [cytosol] + Heme [extracellular space] => H+ [cytosol] + ADP [cytosol] + Phosphate [cytosol] + Heme [cytosol]. Heme transport via ABC system, encoded by NOEMGP_05380 or NOEMGP_13625.
- H2O [cytosol] + ATP [cytosol] + Heme [cytosol] => H+ [cytosol] + ADP [cytosol] + Phosphate [cytosol] + Heme [extracellular space]. heme-transporting ATPase (EC 3.6.3.41), encoded by NOEMGP_05380 or NOEMGP_13625.
- H2O [cytosol] + ATP [cytosol] + Zn2+ [extracellular space] => H+ [cytosol] + ADP [cytosol] + Phosphate [cytosol] + Zn2+ [cytosol]. zinc transport via ABC system (EC 3.A.1.15.-, 7.2.2.s), encoded by NOEMGP_01235 or NOEMGP_09320 or NOEMGP_12710 or NOEMGP_14025 or NOEMGP_16795 or NOEMGP_18965.
- H2O [cytosol] + ATP [cytosol] + Zn2+ [cytosol] => H+ [cytosol] + ADP [cytosol] + Phosphate [cytosol] + Zn2+ [extracellular space]. Zn2+-exporting ATPase (EC 3.6.3.5, 7.2.2.j), encoded by NOEMGP_01235 or NOEMGP_09320 or NOEMGP_12710 or NOEMGP_14025 or NOEMGP_16795 or NOEMGP_18965.
- Zn2+ [cytosol] + 2 H+ [extracellular space] <=> 2 H+ [cytosol] + Zn2+ [extracellular space]. zinc (Zn+2) transport out via proton antiport (periplasm), encoded by NOEMGP_06445 or NOEMGP_17035 or NOEMGP_21135.
- H2O [cytosol] + ATP [cytosol] + L-Arginine [extracellular space] => H+ [cytosol] + ADP [cytosol] + Phosphate [cytosol] + L-Arginine [cytosol]. ATP phosphohydrolase (polar-amino-acid-importing) (EC 3.6.3.21, 3.A.1.3.-), encoded by NOEMGP_09360 or NOEMGP_09370 or NOEMGP_11760.
- L-Arginine [extracellular space] + H+ [extracellular space] <=> H+ [cytosol] + L-Arginine [cytosol]. Arginine symporter, encoded by NOEMGP_01045 or NOEMGP_02910 or NOEMGP_14620 or NOEMGP_16330 or NOEMGP_17385.
- L-Arginine [cytosol] + H+ [extracellular space] => H+ [cytosol] + L-Arginine [extracellular space]. L-arginine transport out via proton antiport (cytoplasm to periplasm), encoded by NOEMGP_01045 or NOEMGP_02910 or NOEMGP_14620 or NOEMGP_16330 or NOEMGP_17385.
- H2O + L-Arginine => Urea + Ornithine in the cytosol. L-Arginine amidinohydrolase (EC 3.5.3.1), no gene assigned.
- Ornithine [extracellular space] + H+ [extracellular space] <=> H+ [cytosol] + Ornithine [cytosol]. Arginine permease, encoded by NOEMGP_01045 or NOEMGP_02910 or NOEMGP_14620 or NOEMGP_16330.
- Ornithine [cytosol] + H+ [extracellular space] => H+ [cytosol] + Ornithine [extracellular space]. ornithine mitochondrial transport via proton antiport, encoded by NOEMGP_01045 or NOEMGP_02910 or NOEMGP_14620 or NOEMGP_16330.
- H2O [cytosol] + ATP [cytosol] + Ornithine [extracellular space] => H+ [cytosol] + ADP [cytosol] + Phosphate [cytosol] + Ornithine [cytosol]. ornithine transport via ABC system (EC 3.6.3.21), encoded by NOEMGP_09360 or NOEMGP_11760.
- H2O [cytosol] + ATP [cytosol] + L-Glutamine [extracellular space] => H+ [cytosol] + ADP [cytosol] + Phosphate [cytosol] + L-Glutamine [cytosol]. ATP phosphohydrolase (polar-amino-acid-importing) (EC 3.6.3.21, 7.4.2.1), encoded by NOEMGP_09360 or NOEMGP_11760 or NOEMGP_17965.
- L-Glutamine [extracellular space] + Na+ [extracellular space] <=> L-Glutamine [cytosol] + Na+ [cytosol]. Na+ Glutamine symporter, encoded by NOEMGP_20145 or NOEMGP_22300.
- L-Glutamine [extracellular space] + H+ [extracellular space] <=> H+ [cytosol] + L-Glutamine [cytosol]. L-glutamine reversible transport via proton symport, encoded by NOEMGP_20145 or NOEMGP_22300.
- L-Glutamine [cytosol] + H+ [extracellular space] => H+ [cytosol] + L-Glutamine [extracellular space]. L-glutamine transport in via proton antiport (vacuolar), encoded by NOEMGP_20145 or NOEMGP_22300.
- L-Glutamine + Chorismate => Pyruvate + H+ + L-Glutamate + ABEE in the cytosol. para-aminobenzoate synthetase component II, no gene assigned.
- H2O [cytosol] + ATP [cytosol] + D-Ribose [extracellular space] => H+ [cytosol] + ADP [cytosol] + Phosphate [cytosol] + D-Ribose [cytosol]. monosaccharide-transporting ATPase (EC 3.6.3.17), encoded by NOEMGP_07875 or NOEMGP_09290 or NOEMGP_17280.
- H2O [cytosol] + ATP [cytosol] + D-Ribose [cytosol] => H+ [cytosol] + ADP [cytosol] + Phosphate [cytosol] + D-Ribose [extracellular space]. D-ribose transport out via ABC system (EC 3.A.1.2.-), encoded by NOEMGP_07875 or NOEMGP_09290 or NOEMGP_17280.
- H2O [cytosol] + ATP [cytosol] + L-Histidine [extracellular space] => H+ [cytosol] + ADP [cytosol] + Phosphate [cytosol] + L-Histidine [cytosol]. ATP phosphohydrolase (polar-amino-acid-importing) (EC 3.6.3.21), encoded by NOEMGP_02210 or NOEMGP_02900 or NOEMGP_04320 or NOEMGP_09360 or NOEMGP_09370 or NOEMGP_11760.
- L-Histidine [extracellular space] + H+ [extracellular space] <=> H+ [cytosol] + L-Histidine [cytosol]. HISt2, encoded by NOEMGP_14620 or NOEMGP_16820.
- L-Histidine [cytosol] + H+ [extracellular space] => H+ [cytosol] + L-Histidine [extracellular space]. L-histidine transport in via proton antiport (vacuolar), encoded by NOEMGP_14620 or NOEMGP_16820.
- H2O [cytosol] + ATP [cytosol] + Co2+ [extracellular space] => H+ [cytosol] + ADP [cytosol] + Phosphate [cytosol] + Co2+ [cytosol]. Cobalt-ABC transport, encoded by NOEMGP_04940 or NOEMGP_14025 or NOEMGP_16340 or NOEMGP_16795.
- H2O [cytosol] + ATP [cytosol] + Co2+ [cytosol] => H+ [cytosol] + ADP [cytosol] + Phosphate [cytosol] + Co2+ [extracellular space]. Cobalt (Co+2) ABC transporter (periplasm), encoded by NOEMGP_04940 or NOEMGP_14025 or NOEMGP_16340 or NOEMGP_16795.
- Co2+ [cytosol] + 2 H+ [extracellular space] <=> 2 H+ [cytosol] + Co2+ [extracellular space]. cobalt (Co+2) transport out via proton antiport (periplasm), encoded by NOEMGP_06445 or NOEMGP_17035 or NOEMGP_21135.
- H2O [cytosol] + ATP [cytosol] + L-Threonine [extracellular space] => H+ [cytosol] + ADP [cytosol] + Phosphate [cytosol] + L-Threonine [cytosol]. ATP phosphohydrolase (polar-amino-acid-importing) (EC 3.6.3.21), encoded by NOEMGP_02210 or NOEMGP_09360.
- L-Threonine [extracellular space] + H+ [extracellular space] <=> H+ [cytosol] + L-Threonine [cytosol]. THRt2, encoded by NOEMGP_22300.
- L-Threonine [cytosol] + H+ [extracellular space] => H+ [cytosol] + L-Threonine [extracellular space]. L-threonine efflux transport via proton antiport (periplasm), encoded by NOEMGP_22300.
- L-Threonine [extracellular space] + Na+ [extracellular space] <=> L-Threonine [cytosol] + Na+ [cytosol]. L-threonine  via sodium symport (periplasm), encoded by NOEMGP_22300.
- L-Threonine [cytosol] + H+ [extracellular space] <=> H+ [cytosol] + L-Threonine [periplasm]. transport of l-threonine [cytosol-extraorganism](secondary antiport), encoded by NOEMGP_22300.
- H2O [cytosol] + ATP [cytosol] + Ni2+ [extracellular space] => H+ [cytosol] + ADP [cytosol] + Phosphate [cytosol] + Ni2+ [cytosol]. nickel transport via ABC system (EC 3.6.3.24, 7.2.2.i), encoded by NOEMGP_04940 or NOEMGP_05215 or NOEMGP_05220 or NOEMGP_06055 or NOEMGP_06075 or NOEMGP_06080 or NOEMGP_13625 or NOEMGP_14025 or NOEMGP_16795.
- H2O [cytosol] + ATP [cytosol] + Ni2+ [cytosol] => H+ [cytosol] + ADP [cytosol] + Phosphate [cytosol] + Ni2+ [extracellular space]. Nickle (Ni+2) ABC transporter (periplasm), encoded by NOEMGP_04940 or NOEMGP_05215 or NOEMGP_05220 or NOEMGP_06055 or NOEMGP_06075 or NOEMGP_06080 or NOEMGP_13625 or NOEMGP_14025 or NOEMGP_16795.
- Ni2+ [cytosol] + 2 H+ [extracellular space] <=> 2 H+ [cytosol] + Ni2+ [extracellular space]. nickle (Ni+2) transport out via proton antiport (periplasm), encoded by NOEMGP_04340 or NOEMGP_06445 or NOEMGP_21135.
- H2O [cytosol] + ATP [cytosol] + Spermidine [extracellular space] => H+ [cytosol] + ADP [cytosol] + Phosphate [cytosol] + Spermidine [cytosol]. spermidine transport via ABC system (EC 3.6.3.31), encoded by NOEMGP_11965.
- Spermidine [cytosol] + H+ [extracellular space] => H+ [cytosol] + Spermidine [extracellular space]. spermidine transport in via proton antiport, encoded by NOEMGP_21230.
- Spermidine [extracellular space] + H+ [extracellular space] => H+ [cytosol] + Spermidine [cytosol]. Transport of spermidine, extracellular, encoded by NOEMGP_21230.
- H2O [cytosol] + ATP [cytosol] + L-Isoleucine [extracellular space] => H+ [cytosol] + ADP [cytosol] + Phosphate [cytosol] + L-Isoleucine [cytosol]. nonpolar-amino-acid-transporting ATPase (EC 3.6.3.22), encoded by NOEMGP_02210.
- L-Isoleucine [extracellular space] + Na+ [extracellular space] <=> L-Isoleucine [cytosol] + Na+ [cytosol]. L-isoleucine transport in via sodium symport, encoded by NOEMGP_07985.
- L-Isoleucine [extracellular space] + H+ [extracellular space] <=> H+ [cytosol] + L-Isoleucine [cytosol]. Branched chain amino acid:H+ symporter (Isoleucine), encoded by NOEMGP_07985.
- L-Isoleucine [cytosol] + H+ [extracellular space] => H+ [cytosol] + L-Isoleucine [extracellular space]. L-isoleucine transport in via proton antiport (vacuolar), encoded by NOEMGP_07985.
- H+ [extracellular space] + L-Asparagine [extracellular space] <=> H+ [cytosol] + L-Asparagine [cytosol]. L-asparagine transport in via proton symport, encoded by NOEMGP_20145.
- L-Asparagine [cytosol] + H+ [extracellular space] => H+ [cytosol] + L-Asparagine [extracellular space]. L-asparagine transport in via proton antiport (vacuolar), encoded by NOEMGP_20145.
- H2O [cytosol] + ATP [cytosol] + L-Asparagine [extracellular space] => H+ [cytosol] + ADP [cytosol] + Phosphate [cytosol] + L-Asparagine [cytosol]. L-asparagine transport via ABC system (periplasm) (EC 3.6.3.21), encoded by NOEMGP_09360 or NOEMGP_11760.
- H2O [cytosol] + ATP [cytosol] + Ca2+ [cytosol] => H+ [cytosol] + ADP [cytosol] + Phosphate [cytosol] + Ca2+ [extracellular space]. calcium efflux  via ABC system (EC 3.6.3.-, 3.6.3.8, 7.2.2.h), encoded by NOEMGP_06055 or NOEMGP_09715 or NOEMGP_14025 or NOEMGP_20775.
- 2 H+ [extracellular space] + Ca2+ [cytosol] <=> 2 H+ [cytosol] + Ca2+ [extracellular space]. calcium transport in/out via proton antiporter (EC 2.A.19.-.-), encoded by NOEMGP_06445.
- H2O [cytosol] + ATP [cytosol] + Ca2+ [extracellular space] => H+ [cytosol] + ADP [cytosol] + Phosphate [cytosol] + Ca2+ [cytosol]. calcium transport via ABC system (EC 3.6.3.-), encoded by NOEMGP_06055 or NOEMGP_09715 or NOEMGP_14025 or NOEMGP_20775.
- 3 Na+ [extracellular space] + Ca2+ [cytosol] => 3 Na+ [cytosol] + Ca2+ [extracellular space]. calcium / sodium antiporter (1:1), encoded by NOEMGP_06445.
- H2O [cytosol] + ATP [cytosol] + Cd2+ [cytosol] => H+ [cytosol] + ADP [cytosol] + Phosphate [cytosol] + Cd2+ [extracellular space]. Cadmium-translocating P-type ATPase (EC 3.6.3.3, 3.6.3.46, 3.A.3.-.-), encoded by NOEMGP_01235 or NOEMGP_06055 or NOEMGP_14025 or NOEMGP_16795.
- H+ [extracellular space] + Cd2+ [cytosol] <=> H+ [cytosol] + Cd2+ [extracellular space]. cadmium (Cd+2) transport out via proton antiport (periplasm), encoded by NOEMGP_17035 or NOEMGP_21135.
- H2O [cytosol] + ATP [cytosol] + Cd2+ [extracellular space] => H+ [cytosol] + ADP [cytosol] + Phosphate [cytosol] + Cd2+ [cytosol]. cadmium transport in via ABC system, encoded by NOEMGP_01235 or NOEMGP_06055 or NOEMGP_14025 or NOEMGP_16795.
- H2O [cytosol] + ATP [cytosol] + Cu2+ [cytosol] => H+ [cytosol] + ADP [cytosol] + Phosphate [cytosol] + Cu2+ [extracellular space]. Copper-transporting ATPase (EC 3.6.3.-, 3.6.3.4, 3.A.3.-.-), encoded by NOEMGP_01235 or NOEMGP_14025 or NOEMGP_16795.
- H+ [extracellular space] + Cu2+ [cytosol] <=> H+ [cytosol] + Cu2+ [extracellular space]. copper transport out via proton antiport, encoded by NOEMGP_04340 or NOEMGP_17035 or NOEMGP_21135.
- H2O [cytosol] + ATP [cytosol] + Cu2+ [extracellular space] => H+ [cytosol] + ADP [cytosol] + Phosphate [cytosol] + Cu2+ [cytosol]. Copper transport via ABC system, encoded by NOEMGP_01235 or NOEMGP_14025 or NOEMGP_16795.
- H2O [cytosol] + ATP [cytosol] + Molybdate [extracellular space] => H+ [cytosol] + ADP [cytosol] + Phosphate [cytosol] + Molybdate [cytosol]. ATP phosphohydrolase (molybdate-importing) (EC 3.6.3.29, 3.A.1.8.-), encoded by NOEMGP_08330 or NOEMGP_13585 or NOEMGP_15755.
- Molybdate [cytosol] <=> Molybdate [extracellular space]. molybdate transport via diffusion (extracellular to periplasm), no gene assigned.
- H+ [extracellular space] + Nitrite [extracellular space] <=> H+ [cytosol] + Nitrite [cytosol]. nitrite transport in via proton symport, reversible, encoded by NOEMGP_00240.
- Nitrite [cytosol] + H+ [extracellular space] => H+ [cytosol] + Nitrite [extracellular space]. nitrite transport out via proton antiport, encoded by NOEMGP_00240.
- 2 H+ [extracellular space] + Succinate [extracellular space] <=> 2 H+ [cytosol] + Succinate [cytosol]. Transport of succinate, extracellular (EC 2.A.56.-.-), encoded by NOEMGP_14620 or NOEMGP_15230 or NOEMGP_22300.
- Succinate [cytosol] + H+ [extracellular space] => H+ [cytosol] + Succinate [extracellular space]. succinate transport out via proton antiport (periplasm), encoded by NOEMGP_14620 or NOEMGP_15230 or NOEMGP_22300.